Sphingolipid metabolism - Escherichia coli ATCC 8739
KEGG pathway ecl00600
Organism: Escherichia coli ATCC 8739 (Prokaryotes > Bacteria > Enterobacteria > Escherichia)
Derived from the reference map by orthology, which does not show that the pathway is active here.
Class: Metabolism > Lipid metabolism

Reactions:
* Palmitoyl-CoA => 3-Dehydrosphinganine. Palmitoyl-CoA + L-Serine <=> 3-Dehydrosphinganine + CoA + CO2 (R01281, EC 2.3.1.50). Catalysed by serine palmitoyltransferase: EcolC_0715.
* 3-Dehydrosphinganine => Oxidized ceramide. 3-Dehydrosphinganine + Acyl-CoA <=> Oxidized ceramide + CoA (R13552, EC 2.3.1.-). Catalysed by bacterial ceramide synthase: EcolC_0719.
* Oxidized ceramide <=> Dihydroceramide (R13564, EC 1.-.-.-). Catalysed by ceramide reductase: EcolC_0717.
* Digalactosylceramide => Galactosylceramide. Digalactosylceramide + H2O <=> Galactosylceramide + D-Galactose (R04019, EC 3.2.1.22). Catalysed by alpha-galactosidase: EcolC_3908.
* Lactosylceramide => Glucosylceramide. Lactosylceramide + H2O <=> Glucosylceramide + D-Galactose (R03355, EC 3.2.1.23). Catalysed by beta-galactosidase: EcolC_3281.
* alpha-D-Galactosyl-(1->4)-beta-D-galactosyl-(1->4)-beta-D-glucosyl-(1<->1)-ceramide => Lactosylceramide. alpha-D-Galactosyl-(1->4)-beta-D-galactosyl-(1->4)-beta-D-glucosyl-(1<->1)-ceramide + H2O <=> D-Galactose + Lactosylceramide (R03618, EC 3.2.1.22). Catalysed by alpha-galactosidase: EcolC_3908.
